Transport in an organism or community that the file does not name
Subsystem of iUMNK88_1353 (pascalaldo/bigg_models_data), a genome-scale metabolic model of an organism or community that the file does not name. It holds 19 reactions and 15 genes.

1. Octadecenoate transport via proton symport
   H+ [periplasm] + octadecenoate (n-C18:1) [periplasm] → octadecenoate (n-C18:1) [cytosol] + H+ [cytosol]
   Genes: UMNK88_2899

2. betaine (glycine betaine) transport in/out via proton symport
   H+ [periplasm] + Glycine betaine [periplasm] ⇌ Glycine betaine [cytosol] + H+ [cytosol]
   Genes: UMNK88_4975

3. Hexadecanoate transport via proton symport
   H+ [periplasm] + Hexadecanoate (n-C16:0) [periplasm] → Hexadecanoate (n-C16:0) [cytosol] + H+ [cytosol]
   Genes: UMNK88_2896

4. 1-deoxy-d-xyluose transport
   1-deoxy-D-xylulose [extracellular space] ⇌ 1-deoxy-D-xylulose [periplasm]
   Genes: UMNK88_275 or UMNK88_1782 or UMNK88_2764

5. Chitobiose transport via PTS
   Chitobiose [periplasm] + Phosphoenolpyruvate [cytosol] → Pyruvate [cytosol] + chitobiose-6-phosphate [cytosol]
   Genes: UMNK88_2200 and UMNK88_2202 and UMNK88_2201 and UMNK88_3017 and UMNK88_3018 Closed in the default model.

6. Nicotinamide riboside transport
   N-Ribosylnicotinamide [periplasm] → N-Ribosylnicotinamide [cytosol]
   Genes: UMNK88_790

7. Octadecanoate transport via proton symport
   H+ [periplasm] + octadecanoate (n-C18:0) [periplasm] → octadecanoate (n-C18:0) [cytosol] + H+ [cytosol]
   Genes: UMNK88_2899

8. L-gulonate transport
   L-gulonate [extracellular space] ⇌ L-gulonate [periplasm]
   Genes: UMNK88_275 or UMNK88_1782 or UMNK88_2764

9. Tetradecanoate transport via proton symport
   H+ [periplasm] + tetradecanoate (n-C14:0) [periplasm] → tetradecanoate (n-C14:0) [cytosol] + H+ [cytosol]
   Genes: UMNK88_2901

10. Dodecanoate transport via proton symport
   H+ [periplasm] + Dodecanoate (n-C12:0) [periplasm] → Dodecanoate (n-C12:0) [cytosol] + H+ [cytosol]
   Genes: UMNK88_2901

11. myo-inositol transport
   H+ [periplasm] + myo-Inositol [periplasm] → myo-Inositol [cytosol] + H+ [cytosol]

12. inositol transport in via proton symport
   H+ [extracellular space] + myo-Inositol [extracellular space] ⇌ myo-Inositol [cytosol] + H+ [cytosol]

13. tricarballylate transport into periplasm
   tricarballylate [extracellular space] → tricarballylate [periplasm]

14. L-leucine transport in via sodium symport
   Sodium [periplasm] + L-Leucine [periplasm] ⇌ L-Leucine [cytosol] + Sodium [cytosol]
   Genes: UMNK88_451

15. 4-hydroxy-L-threonine transport
   4-Hydroxy-L-threonine [extracellular space] ⇌ 4-Hydroxy-L-threonine [periplasm]
   Genes: UMNK88_275 or UMNK88_1782 or UMNK88_2764

16. S-methylmethionine permease (periplasm)
   H+ [periplasm] + S-Methyl-L-methionine [periplasm] → S-Methyl-L-methionine [cytosol] + H+ [cytosol]

17. 5-Dehydro-D-gluconate transport via proton symport; reversible (periplasm)
   5-Dehydro-D-gluconate [periplasm] + H+ [periplasm] ⇌ 5-Dehydro-D-gluconate [cytosol] + H+ [cytosol]

18. L-idonate transport via proton symport; reversible (periplasm), EC 3.6.3
   H+ [periplasm] + L-Idonate [periplasm] ⇌ L-Idonate [cytosol] + H+ [cytosol]

19. Indole transport via proton symport; irreversible (periplasm)
   Indole [cytosol] + H+ [cytosol] → H+ [periplasm] + Indole [periplasm]
   Genes: UMNK88_516